One subsystem of metaCycRxns (SysBioChalmers/RAVEN), a genome-scale metabolic model of an organism or community that the file does not name: 4 reactions.

1. dTTP:alpha-D-glucose-1-phosphate thymidylyltransferase, EC 2.7.7.24
   Glucose-1-phosphate + H+ + TTP => dTDPglucose + PPi

2. dTDPglucose 4,6-hydro-lyase, EC 4.2.1.46
   dTDPglucose => dTDP-4-oxo-6-deoxy-D-glucose + H2O

3. RXN-14532, EC 1.1.1.266
   dTDP-4-oxo-6-deoxy-D-glucose + NADH-P-OR-NOP + H+ => dTDP-D-fucose + NAD(P)+

4. RXN-14533, EC 5.4.99.59
   dTDP-D-fucose <=> dTDP-D-Fucf
   Evidence: PMID 19019146

Subsystem: dTDP-D-beta-fucofuranose biosynthesis